One carbon pool by folate in Lacticaseibacillus rhamnosus
Subsystem of Lactobacillus rhamnosus strain Lr073 (Tjmoutinho/Lactobacillus), a genome-scale metabolic model of Lacticaseibacillus rhamnosus. It holds 11 reactions and 8 genes.
The model file names no subsystems; reactions are grouped by the subsystem or pathway that their identifiers have in BiGG, VMH, KEGG or MetaCyc, so a group may be only a fragment of its pathway.

reaction | equation | compartment | EC | gene rule | PMID
rxn00910_c: 5-methyltetrahydrofolate:NADP+ oxidoreductase | NADP + 5-Methyltetrahydrofolate <-> NADPH + H+ + 5-10-Methylenetetrahydrofolate | cytosol | 1.5.1.20 | 47715__SBML_DOT[SBML_DOT__peg_._741 | -
rxn00907_c: 5,10-methylenetetrahydrofolate:NADP+ oxidoreductase | NADP + 5-10-Methylenetetrahydrofolate <-> NADPH + 5-10-Methenyltetrahydrofolate | cytosol | 1.5.1.5 | 47715__SBML_DOT[SBML_DOT__peg_._2857 and 47715__SBML_DOT[SBML_DOT__peg_._2857 | -
rxn01211_c: 5,10-Methenyltetrahydrofolate 5-hydrolase(decyclizing) | H2O + 5-10-Methenyltetrahydrofolate <-> H+ + 10-Formyltetrahydrofolate | cytosol | 3.5.4.9 | (47715__SBML_DOT[SBML_DOT__peg_._1838 or 47715__SBML_DOT[SBML_DOT__peg_._346) or (47715__SBML_DOT[SBML_DOT__peg_._2857 and 47715__SBML_DOT[SBML_DOT__peg_._2857) | -
rxn00690_c: Formate:tetrahydrofolate ligase (ADP-forming) | ATP + Formate + Tetrahydrofolate <-> ADP + Phosphate + 10-Formyltetrahydrofolate | cytosol | 6.3.4.3 | 47715__SBML_DOT[SBML_DOT__peg_._1838 or 47715__SBML_DOT[SBML_DOT__peg_._346 | -
rxn03005_c: rxn03005 | 2 H+ + Tetrahydrofolate + N-Formyl-GAR <-> H2O + 5-10-Methenyltetrahydrofolate + GAR | cytosol | 2.1.2.2 | 47715__SBML_DOT[SBML_DOT__peg_._250 | -
rxn01652_c: S-Aminomethyldihydrolipoylprotein:(6S)-tetrahydrofolate aminomethyltransferase (ammonia-forming) | H2O + 5-10-Methenyltetrahydrofolate <-> H+ + 5-Formyltetrahydrofolate | cytosol | 2.1.2.10 | 47715__SBML_DOT[SBML_DOT__peg_._250 | -
rxn02283_c: 5-Formyltetrahydrofolate:L-glutamate N-formiminotransferase | L-Glutamate + 5-Formyltetrahydrofolate <-> H+ + Tetrahydrofolate + N-Formyl-L-glutamate | cytosol | 2.1.2.5 | 47715__SBML_DOT[SBML_DOT__peg_._435 | -
rxn00686_c: 5,6,7,8-Tetrahydrofolate:NADP+ oxidoreductase | NADP + Tetrahydrofolate <-> NADPH + H+ + Dihydrofolate | cytosol | 1.5.1.3 | 47715__SBML_DOT[SBML_DOT__peg_._1960 | -
rxn01602_c: Dihydrofolate:NADP+ oxidoreductase | NADP + Dihydrofolate <-> NADPH + H+ + Folate | cytosol | 1.5.1.3 | 47715__SBML_DOT[SBML_DOT__peg_._1960 | -
rxn01653_c: 5-Formyltetrahydrofolate cyclo-ligase (ADP-forming) | ATP + 5-Formyltetrahydrofolate -> ADP + Phosphate + 5-10-Methenyltetrahydrofolate | cytosol | 6.3.3.2 | 47715__SBML_DOT[SBML_DOT__peg_._1291 | -
rxn04954_c: 5-methyltetrahydrofolate:NAD+ oxidoreductase | NAD + 5-Methyltetrahydrofolate <-> NADH + H+ + 5-10-Methylenetetrahydrofolate | cytosol | 1.5.1.20 | 47715__SBML_DOT[SBML_DOT__peg_._741 | -